putrescine degradation I in Bifidobacterium animalis
Subsystem of YL2 (AGStecher/OMM12-Resource), a genome-scale metabolic model of Bifidobacterium animalis. It holds 4 reactions and 2 genes.

1. 3-aminopropanal:NAD+ oxidoreductase, EC 1.2.1.3, 1.1.1.70
   2 H+ + NADH + beta-Alanine <-> H2O + NAD + 3-Aminopropanal  (cytosol)
   Genes: QQQ90558_1
   KEGG R00904; MetaNetX MNXR95748

2. putrescine:2-oxoglutarate aminotransferase, EC 2.6.1.82
   2-Oxoglutarate + Putrescine -> L-Glutamate + 4-Aminobutanal  (cytosol)
   Genes: QQQ90258_1
   KEGG R01155; MetaNetX MNXR103337

3. 4-aminobutanal:NAD+ 1-oxidoreductase, EC 1.2.1.3, 1.1.1.70
   H2O + NAD + 4-Aminobutanal -> 2 H+ + NADH + GABA  (cytosol)
   Genes: QQQ90558_1
   KEGG R02549; MetaNetX MNXR95191

4. rxn05118, EC 2.6.1.82
   4-Aminobutanal <-> H2O + 1-Pyrroline  (cytosol)
   Genes: QQQ90258_1
   KEGG R07408; MetaNetX MNXR103470

Genes: QQQ90558_1, QQQ90258_1